Pentose phosphate pathway in Faecalicatena contorta
Subsystem of 39482.0 (lanl/friendlyNets), a genome-scale metabolic model of Faecalicatena contorta. It holds 17 reactions and 39 genes.
The model file names no subsystems; reactions are grouped by the subsystem or pathway that their identifiers have in BiGG, VMH, KEGG or MetaCyc, so a group may be only a fragment of its pathway.

- ATP + D-Ribose -> ADP + H+ + ribose-5-phosphate in the cytosol. ATP:D-ribose 5-phosphotransferase (EC 2.7.1.15), encoded by WP_055154672.1 or WP_050639543.1 or WP_055154611.1 or WP_050641910.1.
- ribose-5-phosphate <-> D-Ribulose5-phosphate in the cytosol. D-ribose-5-phosphate aldose-ketose-isomerase (EC 5.3.1.6), encoded by WP_242857561.1 or WP_050641901.1 or WP_050641622.1 or WP_055151077.1.
- D-Ribulose5-phosphate <-> D-Xylulose5-phosphate in the cytosol. D-Ribulose-5-phosphate 3-epimerase (EC 5.1.3.1), encoded by WP_055155248.1 or WP_055150671.1 or WP_050638783.1 or WP_055152510.1.
- Glyceraldehyde3-phosphate + Sedoheptulose7-phosphate <-> ribose-5-phosphate + D-Xylulose5-phosphate in the cytosol. Sedoheptulose-7-phosphate:D-glyceraldehyde-3-phosphate glycolaldehyde transferase (EC 2.2.1.1), encoded by WP_055153182.1 or WP_055154023.1 or WP_055153712.1 or WP_050641635.1 or WP_055155249.1 or WP_055153714.1 or WP_055154025.1.
- ATP + ribose-5-phosphate <-> AMP + H+ + PRPP in the cytosol. ATP:D-ribose-5-phosphate diphosphotransferase (EC 2.7.6.1), encoded by WP_050641929.1 or WP_050642479.1.
- Ribose 1-phosphate <-> ribose-5-phosphate in the cytosol. D-Ribose 1,5-phosphomutase (EC 5.4.2.2, 5.4.2.7), encoded by WP_055153190.1 or WP_055155310.1.
- Formaldehyde + D-Ribulose5-phosphate <-> D-arabino-6-Phospho-hex-3-ulose in the cytosol. D-arabino-hex-3-ulose-6-phosphate formaldehyde-lyase (D-ribulose-5-phosphate-forming) (EC 4.1.2.43), encoded by WP_050641907.1.
- D-arabino-6-Phospho-hex-3-ulose -> 6-O-phosphonato-beta-D-fructofuranose in the cytosol. D-arabino-hex-3-ulose-6-phosphate isomerase (EC 5.3.1.27), no gene assigned.
- ATP + 2-keto-3-deoxygluconate -> ADP + H+ + 2-Keto-3-deoxy-6-phosphogluconate in the cytosol. ATP:2-dehydro-3-deoxy-D-gluconate 6-phosphotransferase (EC 2.7.1.178, 2.7.1.45), encoded by WP_242857521.1 or WP_055152960.1.
- 2-Keto-3-deoxy-6-phosphogluconate <-> Pyruvate + Glyceraldehyde3-phosphate in the cytosol. 2-dehydro-3-deoxy-D-gluconate-6-phosphate D-glyceraldehyde-3-phosphate-lyase (EC 4.1.2.-, 4.1.2.14), encoded by WP_050639257.1 or WP_050640526.1.
- Sedoheptulose7-phosphate + Glyceraldehyde3-phosphate <-> D-fructose-6-phosphate + D-Erythrose4-phosphate in the cytosol. sedoheptulose-7-phosphate:D-glyceraldehyde-3-phosphate glyceronetransferase (EC 2.2.1.2), encoded by WP_055154028.1 or WP_050640684.1 or WP_050638977.1 or WP_050642065.1.
- deoxyribose-5-phosphate <-> Acetaldehyde + Glyceraldehyde3-phosphate in the cytosol. 2-deoxy-D-ribose-5-phosphate acetaldehyde-lyase (D-glyceraldehyde-3-phosphate-forming) (EC 4.1.2.4), encoded by WP_050639365.1 or WP_055151036.1 or WP_050642066.1 or WP_050642794.1.
- ATP + Glycerate -> ADP + H+ + 2-Phospho-D-glycerate in the cytosol. ATP:(R)-glycerate 2-phosphotransferase (EC 2.7.1.-, 2.7.1.165, 2.7.1.31), encoded by WP_055152484.1.
- 6-phospho-D-glucono-1-5-lactone + H2O -> H+ + 6-Phospho-D-gluconate in the cytosol. 6-Phospho-D-glucono-1,5-lactone lactonohydrolase (EC 3.1.1.31), encoded by WP_055155328.1.
- NADP + 6-Phospho-D-gluconate -> NADPH + CO2 + D-Ribulose5-phosphate in the cytosol. 6-Phospho-D-gluconate:NADP+ 2-oxidoreductase (decarboxylating) (EC 1.1.1.351, 1.1.1.44), encoded by WP_055155329.1.
- deoxyribose-1-phosphate <-> deoxyribose-5-phosphate in the cytosol. 2-Deoxy-D-ribose 1-phosphate 1,5-phosphomutase (EC 5.4.2.7), encoded by WP_055153190.1 or WP_055155310.1.
- ADP + H+ + deoxyribose-5-phosphate <-> ATP + Thyminose in the cytosol. Deoxyribokinase (EC 2.7.1.15), encoded by WP_055154672.1 or WP_050639543.1 or WP_055154611.1 or WP_050641910.1.